AGORA2 Lachnoclostridium nov ERR2230065: Butanoate metabolism
Organism: Lachnoclostridium nov ERR2230065
3 reactions and 2 genes.
Reactions are grouped by the subsystem they have in other AGORA2 strains.

reaction | equation | compartment | EC | gene rule | PMID
Acetyl-CoA:acetoacetyl-CoA transferase, reversible | Acetoacetyl-CoA + Acetate ⇌ Acetoacetate + Acetyl-CoA | cytoplasm | 2.8.3.8 | unknown gene and ERR2230065.contigs.RAST.CDS.596 | -
Acetyl-CoA:butyrate-CoA transferase, reversible | Acetate + Butanoyl-CoA ⇌ Acetyl-CoA + Butyrate | cytoplasm | 2.8.3.8 | ERR2230065.contigs.RAST.CDS.596 and unknown gene | -
Butyrate kinase, reversible | ATP + Butyrate ⇌ ADP + Butanoyl phosphate | cytoplasm | 2.7.2.7 | ERR2230065.contigs.RAST.CDS.1929 | -

Genes: ERR2230065.contigs.RAST.CDS.596, ERR2230065.contigs.RAST.CDS.1929